AGORA 1.03 Clostridium saccharoperbutylacetonicum N1-4(HMT): Plant polysaccharide degradation
Organism: Clostridium saccharoperbutylacetonicum N1-4(HMT)
9 reactions and 10 genes.

1. arabinotriose arabinosidase
   Arabinotriose + 2 H2O → 3 L-arabinose  (extracellular space)
   Genes: g.32397.CDS.4462 or g.32397.CDS.4464

2. Inulin degradation by beta-2->1-fructanase
   29 H2O + Chicory inulin, 30 monosaccharide units (29 fru, 1 glc) on average → 29 D-Fructose + D-glucose  (cytosol)

3. Alpha-galactosidase (EC 3.2.1.22)
   H2O + mannotriose (beta-1,4) ⇌ D-Galactose + Melibiose  (cytosol)
   Genes: g.32397.CDS.2374 or g.32397.CDS.181 or g.32397.CDS.4925

4. a-galactosidase (stachyose)
   H2O + Stachyose ⇌ D-Galactose + Raffinose  (cytosol)
   Genes: g.32397.CDS.2374 or g.32397.CDS.4925 or g.32397.CDS.181

5. Raffinose galactohydrolase, EC 3.2.1, 3.2.1.22
   H2O + Raffinose → D-Galactose + Sucrose  (cytosol)
   Genes: g.32397.CDS.2374 or g.32397.CDS.181 or g.32397.CDS.4925

6. sucrose hydrolyzing enzyme, EC 2.4.1.10, 2.4.1.4, 2.4.1.9
   H2O + Sucrose → D-Fructose + D-glucose  (cytosol)
   Genes: (g.32397.CDS.5233 or g.32397.CDS.1112) or g.32397.CDS.4246 or g.32397.CDS.26

7. raffinose hydrolyzing enzyme, EC 3.2.1.26
   H2O + Raffinose → D-Fructose + Melibiose  (cytosol)
   Genes: g.32397.CDS.5737

8. a-galactosidase (melibiose), EC 3.2.1.22
   H2O + Melibiose → D-Galactose + D-glucose  (cytosol)
   Genes: g.32397.CDS.2374 or g.32397.CDS.181 or g.32397.CDS.4925

9. Pectin degradation by extracellular endopolygalacturonase and pectinesterase, gut microbiota specific
   390 H2O + H+ + pectins → 390 D-Galacturonate + 195 methanol  (extracellular space)